# De Novo Triacylglycerol Biosynthesis TG(18:4(6Z,9Z,12Z,15Z)/22:1(13Z)/22:2(13Z,16Z)) (SMP0076147, PW077163)

Organism: Bos taurus
Category: Metabolite Pathway / Metabolic

## Summary
A triglyceride (TG, triacylglycerol, TAG, or triacylglyceride) is an ester derived from glycerol and three fatty acids. Triglycerides are the main constituents of body fat in humans and other animals, as well as vegetable fat. They are also present in the blood to enable the bidirectional transference of adipose fat and blood glucose from the liver, and are a major component of human skin oils (Wikipedia). De novo biosynthesis of triglycerides is also known as the phosphatidic acid pathway, and it is mainly associated with the liver and adipose tissue. All membrane-localized enzymes are coloured dark green in the image. First, dihydroxyacetone phosphate (or glycerone phosphate) from glycolysis is used by the cytosolic enzyme glycerol-3-phosphate dehydrogenase [NAD(+)] to synthesize sn-glycerol 3-phosphate. Second, the mitochondrial outer membrane enzyme glycerol-3-phosphate acyltransferase esterifies an acyl-group to the sn-1 position of sn-glycerol 3-phosphate to form 1-acyl-sn-glycerol 3-phosphate (lysophosphatidic acid or LPA). The next three steps are localized to the endoplasmic reticulum membrane. The enzyme 1-acyl-sn-glycerol-3-phosphate acyltransferase converts LPA into phosphatidic acid (1,2-diacyl-sn-glycerol 3-phosphate) by esterifying an acyl-group to the sn-2 position of the glycerol backbone. Next, magnesium-dependent phosphatidate phosphatase catalyzes the conversion of phosphatidic acid into diacylglycerol. Last, the enzyme diacylglycerol O-acyltransferase synthesizes triacylglycerol from diacylglycerol and a fatty acyl-CoA.

## Reactions and transport
1. NADH + Dihydroxyacetone phosphate + Hydrogen Ion => NAD + Glycerol 3-phosphate; catalysed by Glycerol-3-phosphate dehydrogenase [NAD(+)], cytoplasmic (GPD1)
2. Glycerol 3-phosphate + Stearidonoyl-CoA => Coenzyme A + LPA(18:4(6Z,9Z,12Z,15Z)/0:0); catalysed by Dihydroxyacetone phosphate acyltransferase (GNPAT)
3. Transport: LPA(18:4(6Z,9Z,12Z,15Z)/0:0) [Mitochondrial Outer Membrane] => LPA(18:4(6Z,9Z,12Z,15Z)/0:0) [Endoplasmic Reticulum Membrane]
4. LPA(18:4(6Z,9Z,12Z,15Z)/0:0) + Erucoyl-CoA => Coenzyme A + PA(18:4(6Z,9Z,12Z,15Z)/22:1(13Z)); catalysed by 1-acyl-sn-glycerol-3-phosphate acyltransferase alpha (AGPAT1)
5. PA(18:4(6Z,9Z,12Z,15Z)/22:1(13Z)) + Water => DG(18:4(6Z,9Z,12Z,15Z)/22:1(13Z)/0:0) + Phosphate; catalysed by Lipin 1 (LPIN1)
6. DG(18:4(6Z,9Z,12Z,15Z)/22:1(13Z)/0:0) + Docosadienoyl-CoA => TG(18:4(6Z,9Z,12Z,15Z)/22:1(13Z)/22:2(13Z,16Z)) + Coenzyme A; catalysed by Diacylglycerol O-acyltransferase 1 (DGAT1)

## Linked pathways
Glycolysis via Dihydroxyacetone phosphate

## Proteins
Glycerol-3-phosphate dehydrogenase [NAD(+)], cytoplasmic (GPD1, Q5EA88); Dihydroxyacetone phosphate acyltransferase (GNPAT, A4IF87); Lipin 1 (LPIN1, E1BPE8); Diacylglycerol O-acyltransferase 1 (DGAT1, Q8MK44); 1-acyl-sn-glycerol-3-phosphate acyltransferase alpha (AGPAT1, Q95JH2)

## Metabolites
Coenzyme A; DG(18:4(6Z,9Z,12Z,15Z)/22:1(13Z)/0:0); Dihydroxyacetone phosphate; Docosadienoyl-CoA; Erucoyl-CoA; Glycerol 3-phosphate; Hydrogen Ion; LPA(18:4(6Z,9Z,12Z,15Z)/0:0); NAD; NADH; PA(18:4(6Z,9Z,12Z,15Z)/22:1(13Z)); Phosphate; Stearidonoyl-CoA; TG(18:4(6Z,9Z,12Z,15Z)/22:1(13Z)/22:2(13Z,16Z)); Water

## References
PMID 8944226, PMID 16305752, PMID 11860120, PMID 19393038, PMID 11827942, PMID 12077321